# Metabolic pathways - Plasmodium relictum (part 3 of 3)
KEGG pathway prel01100
Organism: Plasmodium relictum (Eukaryotes > Protists > Alveolates > Apicomplexans)
Derived from the reference map by orthology, which does not show that the pathway is active here.
Only part of this genome's gene assignments is listed here.

[Further reactions]
Pyruvate <=> Acetyl-CoA. Pyruvate + CoA + NAD+ <=> Acetyl-CoA + CO2 + NADH + H+ (R00209, EC 1.2.1.104). Catalysed by pyruvate dehydrogenase E1 component subunit alpha: pdhA (PRELSG_0921300); pyruvate dehydrogenase E1 component subunit beta: pdhB (PRELSG_1234600); dihydrolipoyl dehydrogenase: aLipDH, LPD1; pyruvate dehydrogenase E2 component (dihydrolipoyllysine-residue acetyltransferase): DLAT (PRELSG_0604400).
L-Cysteate <=> 3-Sulfopyruvate. L-Cysteate + 2-Oxoglutarate <=> 3-Sulfopyruvate + L-Glutamate (R02433, EC 2.6.1.1). Catalysed by aspartate aminotransferase, mitochondrial: PRELSG_0026600, AspAT.
Pyruvate <=> Mercaptopyruvate. Mercaptopyruvate + Thioredoxin <=> Hydrogen sulfide + Pyruvate + Thioredoxin disulfide (R03105, EC 2.8.1.2). Catalysed by thiosulfate/3-mercaptopyruvate sulfurtransferase: PRELSG_1305200.
3-Sulfinylpyruvate <=> 3-Sulfino-L-alanine. 3-Sulfino-L-alanine + 2-Oxoglutarate <=> 3-Sulfinylpyruvate + L-Glutamate (R02619, EC 2.6.1.1). Catalysed by aspartate aminotransferase, mitochondrial: PRELSG_0026600, AspAT.
L-Cysteine + [Enzyme]-cysteine <=> [Enzyme]-S-sulfanylcysteine. [Enzyme]-cysteine + L-Cysteine <=> [Enzyme]-S-sulfanylcysteine + L-Alanine (R07460, EC 2.8.1.7). Catalysed by cysteine desulfurase: NFS (PRELSG_0215600).
Mercaptopyruvate <=> L-Cysteine. L-Cysteine + 2-Oxoglutarate <=> Mercaptopyruvate + Glutamate (R00896, EC 2.6.1.1). Catalysed by aspartate aminotransferase, mitochondrial: PRELSG_0026600, AspAT.
Phosphoenolpyruvate <=> Pyruvate. Nucleoside triphosphate + Pyruvate <=> NDP + Phosphoenolpyruvate (R02320, EC 2.7.1.40). Catalysed by pyruvate kinase: PyKII, PRELSG_1121500.
2-Oxoglutarate <=> Succinyl-CoA. 2-Oxoglutarate + CoA + NAD+ <=> Succinyl-CoA + CO2 + NADH + H+ (R08549, EC 1.2.1.105). Catalysed by 2-oxoglutarate dehydrogenase E1 component: PRELSG_0503300; dihydrolipoyl dehydrogenase: aLipDH, LPD1; 2-oxoglutarate dehydrogenase E2 component (dihydrolipoamide succinyltransferase): PRELSG_1418600.
(S)-3-Hydroxyisobutyryl-CoA <=> (S)-3-Hydroxyisobutyrate. (S)-3-Hydroxyisobutyryl-CoA + H2O <=> CoA + (S)-3-Hydroxyisobutyrate (R05064, EC 3.1.2.4). Catalysed by 3-hydroxyisobutyryl-CoA hydrolase: PRELSG_1456100.
2-Methylpropanoyl-CoA <=> [Dihydrolipoyllysine-residue (2-methylpropanoyl)transferase] S-(2-methylpropanoyl)dihydrolipoyllysine. 2-Methylpropanoyl-CoA + Enzyme N6-(dihydrolipoyl)lysine <=> CoA + [Dihydrolipoyllysine-residue (2-methylpropanoyl)transferase] S-(2-methylpropanoyl)dihydrolipoyllysine (R02662, EC 2.3.1.168). Catalysed by 2-oxoisovalerate dehydrogenase E2 component (dihydrolipoyl transacylase): BCKDH-E2.
4-Coumaryl alcohol <=> p-Hydroxyphenyl lignin (R04007, EC 1.11.1.7). Catalysed by peroxiredoxin 6: 1-CysPxn (PRELSG_0115700).
Coniferyl alcohol <=> Guaiacyl lignin (R02596, EC 1.11.1.7). Catalysed by peroxiredoxin 6: 1-CysPxn.
Sinapyl alcohol <=> Syringyl lignin (R03919, EC 1.11.1.7). Catalysed by peroxiredoxin 6: 1-CysPxn.
Guanosine 3'-diphosphate 5'-triphosphate <=> Guanosine 3',5'-bis(diphosphate). Guanosine 3'-diphosphate 5'-triphosphate + H2O <=> Guanosine 3',5'-bis(diphosphate) + Orthophosphate (R03409, EC 3.6.1.11). Catalysed by exopolyphosphatase: PRELSG_1349100.
GDP <=> GTP. GTP + Pyruvate <=> GDP + Phosphoenolpyruvate (R00430, EC 2.7.1.40). Catalysed by pyruvate kinase: PyKII, PRELSG_1121500.
3',5'-Cyclic GMP <=> GMP. 3',5'-Cyclic GMP + H2O <=> GMP (R01234, EC 3.1.4.17). Catalysed by 3',5'-cyclic-nucleotide phosphodiesterase: PDEdelta (PRELSG_1210200), PDEbeta (PRELSG_1419300).
Guanine <=> GMP. GMP + Diphosphate <=> Guanine + 5-Phospho-alpha-D-ribose 1-diphosphate (R01229, EC 2.4.2.8). Catalysed by hypoxanthine phosphoribosyltransferase: HGPRT (PRELSG_0810300).
Xanthine <=> Xanthosine 5'-phosphate. Xanthosine 5'-phosphate + Diphosphate <=> Xanthine + 5-Phospho-alpha-D-ribose 1-diphosphate (R02142, EC 2.4.2.8). Catalysed by hypoxanthine phosphoribosyltransferase: HGPRT.
dGTP <=> dGMP. dGTP + H2O <=> dGMP + Diphosphate (R01855, EC 3.6.1.-). Catalysed by XTP/dITP diphosphohydrolase: PRELSG_0202600.
Dihydrofolate <=> Folate. Dihydrofolate + NAD+ <=> Folate + NADH + H+ (R02235, EC 1.5.1.3). Catalysed by dihydrofolate reductase / thymidylate synthase: DHFR-TS.
Folate <=> Tetrahydrofolate. Tetrahydrofolate + 2 NAD+ <=> Folate + 2 NADH + 2 H+ (R00937, EC 1.5.1.3). Catalysed by dihydrofolate reductase / thymidylate synthase: DHFR-TS.
Tetrahydrofolate <=> 10-Formyltetrahydrofolate. L-Methionyl-tRNA + 10-Formyltetrahydrofolate <=> Tetrahydrofolate + N-Formylmethionyl-tRNA (R03940, EC 2.1.2.9). Catalysed by methionyl-tRNA formyltransferase: MTFMT (PRELSG_1411100).
Folate <=> Tetrahydrofolate. Tetrahydrofolate + 2 NADP+ <=> Folate + 2 NADPH + 2 H+ (R00940, EC 1.5.1.3). Catalysed by dihydrofolate reductase / thymidylate synthase: DHFR-TS.
Dihydrofolate <=> Folate. Dihydrofolate + NADP+ <=> Folate + NADPH + H+ (R02236, EC 1.5.1.3). Catalysed by dihydrofolate reductase / thymidylate synthase: DHFR-TS.
Thiosulfate <=> Sulfite. Thiosulfate + Cyanide ion <=> Sulfite + Thiocyanate (R01931, EC 2.8.1.1). Catalysed by thiosulfate/3-mercaptopyruvate sulfurtransferase: PRELSG_1305200.
P1,P4-Bis(5'-adenosyl)tetraphosphate <=> ATP. P1,P4-Bis(5'-adenosyl)tetraphosphate + H2O <=> ATP + AMP (R00184, EC 3.6.1.17). Catalysed by bis(5'-nucleosidyl)-tetraphosphatase: PRELSG_1011200.
3',5'-Cyclic AMP <=> AMP. 3',5'-Cyclic AMP + H2O <=> AMP (R00191, EC 3.1.4.17, 3.1.4.53). Catalysed by 3',5'-cyclic-nucleotide phosphodiesterase: PDEdelta, PDEbeta; cAMP-specific phosphodiesterase 4: PDEgamma (PRELSG_1419400).
dATP <=> dADP. dATP + Pyruvate <=> dADP + Phosphoenolpyruvate (R01138, EC 2.7.1.40). Catalysed by pyruvate kinase: PyKII, PRELSG_1121500.
dADP <=> dAMP. ATP + dAMP <=> ADP + dADP (R01547, EC 2.7.4.3). Catalysed by adenylate kinase: AK2, GAK, AK1; adenylate kinase: AKLP1.
Deoxyadenosine <=> Deoxyinosine. Deoxyadenosine + H2O <=> Deoxyinosine + Ammonia (R02556, EC 3.5.4.4). Catalysed by adenosine deaminase: ADA.
IMP <=> Hypoxanthine. IMP + Diphosphate <=> Hypoxanthine + 5-Phospho-alpha-D-ribose 1-diphosphate (R01132, EC 2.4.2.8). Catalysed by hypoxanthine phosphoribosyltransferase: HGPRT.
Dimethylallyl diphosphate <=> tRNA containing 6-isopentenyladenosine. Dimethylallyl diphosphate + tRNA adenine <=> Diphosphate + tRNA containing 6-isopentenyladenosine (R01122, EC 2.5.1.75). Catalysed by tRNA dimethylallyltransferase: PRELSG_0020300.
3-Methyl-2-oxobutanoic acid <=> [Dihydrolipoyllysine-residue (2-methylpropanoyl)transferase] S-(2-methylpropanoyl)dihydrolipoyllysine. 3-Methyl-2-oxobutanoic acid + Enzyme N6-(lipoyl)lysine <=> [Dihydrolipoyllysine-residue (2-methylpropanoyl)transferase] S-(2-methylpropanoyl)dihydrolipoyllysine + CO2 (R01701, EC 1.2.4.4). Catalysed by 2-oxoisovalerate dehydrogenase E1 component subunit alpha: BCKDHA; 2-oxoisovalerate dehydrogenase E1 component subunit beta: BCKDHB.
2-Oxobutanoate <=> 2-(alpha-Hydroxypropyl)thiamine diphosphate. 2-Oxobutanoate + Thiamin diphosphate <=> 2-(alpha-Hydroxypropyl)thiamine diphosphate + CO2 (R10996, EC 1.2.4.4). Catalysed by 2-oxoisovalerate dehydrogenase E1 component subunit alpha: BCKDHA; 2-oxoisovalerate dehydrogenase E1 component subunit beta: BCKDHB.
2-(alpha-Hydroxypropyl)thiamine diphosphate <=> Enzyme N6-(S-propyldihydrolipoyl)lysine. 2-(alpha-Hydroxypropyl)thiamine diphosphate + Enzyme N6-(lipoyl)lysine <=> Enzyme N6-(S-propyldihydrolipoyl)lysine + Thiamin diphosphate (R10997, EC 1.2.4.4). Catalysed by 2-oxoisovalerate dehydrogenase E1 component subunit alpha: BCKDHA; 2-oxoisovalerate dehydrogenase E1 component subunit beta: BCKDHB.
(S)-3-Methyl-2-oxopentanoic acid <=> [Dihydrolipoyllysine-residue (2-methylpropanoyl)transferase] S-(2-methylbutanoyl)dihydrolipoyllysine. (S)-3-Methyl-2-oxopentanoic acid + Enzyme N6-(lipoyl)lysine <=> [Dihydrolipoyllysine-residue (2-methylpropanoyl)transferase] S-(2-methylbutanoyl)dihydrolipoyllysine + CO2 (R04225, EC 1.2.4.4). Catalysed by 2-oxoisovalerate dehydrogenase E1 component subunit alpha: BCKDHA; 2-oxoisovalerate dehydrogenase E1 component subunit beta: BCKDHB.
(S)-2-Methylbutanoyl-CoA <=> [Dihydrolipoyllysine-residue (2-methylpropanoyl)transferase] S-(2-methylbutanoyl)dihydrolipoyllysine. (S)-2-Methylbutanoyl-CoA + Enzyme N6-(dihydrolipoyl)lysine <=> CoA + [Dihydrolipoyllysine-residue (2-methylpropanoyl)transferase] S-(2-methylbutanoyl)dihydrolipoyllysine (R03174, EC 2.3.1.168). Catalysed by 2-oxoisovalerate dehydrogenase E2 component (dihydrolipoyl transacylase): BCKDH-E2.
D-Fructose <=> D-Fructose 6-phosphate. ATP + D-Fructose <=> ADP + D-Fructose 6-phosphate (R00760, EC 2.7.1.1). Catalysed by hexokinase: HK.
D-Fructose 1-phosphate <=> Glycerone phosphate. D-Fructose 1-phosphate <=> Glycerone phosphate + D-Glyceraldehyde (R02568, EC 4.1.2.13). Catalysed by fructose-bisphosphate aldolase, class I: FBPA.
beta-D-Glucose <=> beta-D-Glucose 6-phosphate. ATP + beta-D-Glucose <=> ADP + beta-D-Glucose 6-phosphate (R01600, EC 2.7.1.1). Catalysed by hexokinase: HK.
CDP <=> CMP. ATP + CMP <=> ADP + CDP (R00512, EC 2.7.4.14). Catalysed by UMP-CMP kinase: PRELSG_0205800.
dUDP <=> dUMP. ATP + dUMP <=> ADP + dUDP (R02098, EC 2.7.4.9). Catalysed by dTMP kinase: TMK.
L-Serine <=> 5,10-Methylenetetrahydromethanopterin. L-Serine + 5,6,7,8-Tetrahydromethanopterin <=> 5,10-Methylenetetrahydromethanopterin + Glycine + H2O (R09099, EC 2.1.2.1). Catalysed by glycine hydroxymethyltransferase: SHMT.
Chitin <=> N-Acetyl-D-glucosamine. Chitin + H2O <=> N-Acetyl-D-glucosamine + Chitin (R01206, EC 3.2.1.14). Catalysed by chitinase: CHT1 (PRELSG_0100100), CHT2 (PRELSG_1467600).
Chitin <=> Chitobiose. Chitin + H2O <=> Chitobiose + Chitin (R02334, EC 3.2.1.14). Catalysed by chitinase: CHT1, CHT2.
Uroporphyrinogen I <=> Coproporphyrinogen I. Uroporphyrinogen I <=> Coproporphyrinogen I + 4 CO2 (R04972, EC 4.1.1.37). Catalysed by uroporphyrinogen decarboxylase: UROD.
Heme <=> Cytochrome c. Cytochrome c <=> Apocytochrome c + Heme (R02480, EC 4.4.1.17). Catalysed by cytochrome c heme-lyase: PRELSG_1302700, PRELSG_1440200.
Heme <=> Heme O. Heme + H2O + trans,trans-Farnesyl diphosphate <=> Heme O + Diphosphate (R07411, EC 2.5.1.141). Catalysed by heme o synthase: PRELSG_1012500.
Heme O <=> Heme A. Heme O + H2O + 2 Acceptor <=> Heme A + 2 Reduced acceptor (R07412, EC 1.17.99.9). Catalysed by heme a synthase: PRELSG_1316100.
Hydroxyproline <=> L-1-Pyrroline-3-hydroxy-5-carboxylate. Hydroxyproline + NAD+ <=> L-1-Pyrroline-3-hydroxy-5-carboxylate + NADH + H+ (R03291, EC 1.5.1.2). Catalysed by pyrroline-5-carboxylate reductase: PRELSG_1112700, PRELSG_1112800.
Hydroxyproline <=> L-1-Pyrroline-3-hydroxy-5-carboxylate. Hydroxyproline + NADP+ <=> L-1-Pyrroline-3-hydroxy-5-carboxylate + NADPH + H+ (R03293, EC 1.5.1.2). Catalysed by pyrroline-5-carboxylate reductase: PRELSG_1112700, PRELSG_1112800.
alpha-D-Ribose 1-phosphate <=> D-Ribose 5-phosphate (R01057, EC 5.4.2.2). Catalysed by phosphoglucomutase: PRELSG_0810400, PRELSG_1001800.
Riboflavin <=> FMN. FMN + H2O <=> Riboflavin + Orthophosphate (R00548, EC 3.1.3.2). Catalysed by tartrate-resistant acid phosphatase type 5: GAP50 (PRELSG_0715500).
Thiamin diphosphate <=> Thiamin triphosphate. Thiamin diphosphate + ADP <=> Thiamin triphosphate + AMP (R11319, EC 2.7.4.3). Catalysed by adenylate kinase: AK2, GAK, AK1.
myo-Inositol + CDP-diacylglycerol <=> 1-Phosphatidyl-D-myo-inositol. CDP-diacylglycerol + myo-Inositol <=> CMP + 1-Phosphatidyl-D-myo-inositol (R01802, EC 2.7.8.11). Catalysed by CDP-diacylglycerol--inositol 3-phosphatidyltransferase: PIS (PRELSG_1413500).
1-Phosphatidyl-D-myo-inositol <=> 1-Phosphatidyl-1D-myo-inositol 3-phosphate. ATP + 1-Phosphatidyl-D-myo-inositol <=> ADP + 1-Phosphatidyl-1D-myo-inositol 3-phosphate (R03362, EC 2.7.1.137). Catalysed by phosphatidylinositol 3-kinase: PI3K (PRELSG_1016600).
2-Polyprenyl-6-methoxy-1,4-benzoquinone <=> 2-Polyprenyl-3-methyl-6-methoxy-1,4-benzoquinone. 2-Polyprenyl-6-methoxy-1,4-benzoquinone + S-Adenosyl-L-methionine <=> 2-Polyprenyl-3-methyl-6-methoxy-1,4-benzoquinone + S-Adenosyl-L-homocysteine (R08774). Catalysed by 2-methoxy-6-polyprenyl-1,4-benzoquinol methylase: PRELSG_0417000.
Nicotinate D-ribonucleotide <=> Nicotinate. Nicotinate D-ribonucleotide + Diphosphate + ADP + Orthophosphate <=> Nicotinate + 5-Phospho-alpha-D-ribose 1-diphosphate + ATP + H2O + H+ (R01724, EC 6.3.4.21). Catalysed by nicotinate phosphoribosyltransferase: NAPRT (PRELSG_1119200).
Nicotinate D-ribonucleotide <=> Nicotinate D-ribonucleoside. Nicotinate D-ribonucleotide + H2O <=> Nicotinate D-ribonucleoside + Orthophosphate (R03346, EC 3.1.3.-). Catalysed by IMP and pyridine-specific 5'-nucleotidase: PRELSG_1304900.
NAD+ <=> NADP+. ATP + NAD+ <=> ADP + NADP+ (R00104, EC 2.7.1.23). Catalysed by NAD+ kinase: PRELSG_0710700.
NAD+ <=> NADP+. NADPH + NAD+ <=> NADP+ + NADH (R00112, EC 1.6.1.1). Catalysed by NAD(P) transhydrogenase: PRELSG_1227500.
dGDP <=> dGTP. dGTP + Pyruvate <=> dGDP + Phosphoenolpyruvate (R01858, EC 2.7.1.40). Catalysed by pyruvate kinase: PyKII, PRELSG_1121500.
dGDP <=> dGMP. ATP + dGMP <=> ADP + dGDP (R02090, EC 2.7.4.8). Catalysed by guanylate kinase: GK.
dCDP <=> dCMP. ATP + dCMP <=> ADP + dCDP (R01665, EC 2.7.4.14). Catalysed by UMP-CMP kinase: PRELSG_0205800.
Links Enzyme N6-(lipoyl)lysine + 4-Methyl-2-oxopentanoate and [Dihydrolipoyllysine-residue (2-methylpropanoyl)transferase] S-(3-methylbutanoyl)dihydrolipoyllysine. 4-Methyl-2-oxopentanoate + Enzyme N6-(lipoyl)lysine <=> [Dihydrolipoyllysine-residue (2-methylpropanoyl)transferase] S-(3-methylbutanoyl)dihydrolipoyllysine + CO2 (R01702, EC 1.2.4.4). Catalysed by 2-oxoisovalerate dehydrogenase E1 component subunit alpha: BCKDHA; 2-oxoisovalerate dehydrogenase E1 component subunit beta: BCKDHB.
Pyridoxamine phosphate <=> Pyridoxamine. ATP + Pyridoxamine <=> ADP + Pyridoxamine phosphate (R02493, EC 2.7.1.35). Catalysed by pyridoxine kinase: PDXK.
Androstenedione <=> 5alpha-Androstane-3,17-dione. 5alpha-Androstane-3,17-dione + NADP+ <=> Androstenedione + NADPH + H+ (R10242, EC 1.3.1.22). Catalysed by 3-oxo-5-alpha-steroid 4-dehydrogenase 3 / polyprenol reductase: PRELSG_1225000.
Estrone <=> Estradiol-17beta. Estradiol-17beta + NAD+ <=> Estrone + NADH + H+ (R02352, EC 1.1.1.62). Catalysed by 17beta-estradiol 17-dehydrogenase / very-long-chain 3-oxoacyl-CoA reductase: PRELSG_0516400.
Estriol <=> 16alpha-Hydroxyestrone. Estriol + NAD+ <=> 16alpha-Hydroxyestrone + NADH + H+ (R04681, EC 1.1.1.62). Catalysed by 17beta-estradiol 17-dehydrogenase / very-long-chain 3-oxoacyl-CoA reductase: PRELSG_0516400.
Estriol <=> 16alpha-Hydroxyestrone. Estriol + NADP+ <=> 16alpha-Hydroxyestrone + NADPH + H+ (R04682, EC 1.1.1.62). Catalysed by 17beta-estradiol 17-dehydrogenase / very-long-chain 3-oxoacyl-CoA reductase: PRELSG_0516400.
Estrone <=> Estradiol-17beta. Estradiol-17beta + NADP+ <=> Estrone + NADPH + H+ (R02353, EC 1.1.1.62). Catalysed by 17beta-estradiol 17-dehydrogenase / very-long-chain 3-oxoacyl-CoA reductase: PRELSG_0516400.
4a-Hydroxytetrahydrobiopterin <=> Dihydrobiopterin. 4a-Hydroxytetrahydrobiopterin <=> Dihydrobiopterin + H2O (R04734, EC 4.2.1.96). Catalysed by 4a-hydroxytetrahydrobiopterin dehydratase: PCD (PRELSG_0905500).
Very-long-chain acyl-CoA <=> Very-long-chain trans-2,3-dehydroacyl-CoA. Very-long-chain acyl-CoA + NADP+ <=> Very-long-chain trans-2,3-dehydroacyl-CoA + NADPH + H+ (R10828, EC 1.3.1.93). Catalysed by very-long-chain enoyl-CoA reductase: PRELSG_0933500.
Propanoate <=> Propanoyl-CoA. ATP + Propanoate + CoA <=> AMP + Diphosphate + Propanoyl-CoA (R00925, EC 6.2.1.1). Catalysed by acetyl-CoA synthetase: ACS.
alpha-D-Galactose 1-phosphate <=> UDP-alpha-D-galactose. UTP + alpha-D-Galactose 1-phosphate <=> Diphosphate + UDP-alpha-D-galactose (R00502, EC 2.7.7.64). Catalysed by UDP-sugar pyrophosphorylase: PRELSG_1014400.
1-Alkyl-2-acylglycerol <=> 1-Alkyl-2-acylglycerophosphoethanolamine. CDP-ethanolamine + 1-Alkyl-2-acylglycerol <=> CMP + 1-Alkyl-2-acylglycerophosphoethanolamine (R06364, EC 2.7.8.1). Catalysed by ethanolaminephosphotransferase: CEPT.
sn-Glycerol 3-phosphate <=> Glycerone phosphate. sn-Glycerol 3-phosphate + NAD+ <=> Glycerone phosphate + NADH + H+ (R00842, EC 1.1.1.8). Catalysed by glycerol-3-phosphate dehydrogenase (NAD+): G3PDH (PRELSG_0911800), PRELSG_1432300.
sn-Glycerol 3-phosphate <=> Glycerol. ATP + Glycerol <=> ADP + sn-Glycerol 3-phosphate (R00847, EC 2.7.1.30). Catalysed by glycerol kinase: PRELSG_1246200.
sn-Glycerol 3-phosphate <=> Glycerone phosphate. sn-Glycerol 3-phosphate + FAD <=> Glycerone phosphate + FADH2 (R00848, EC 1.1.5.3). Catalysed by glycerol-3-phosphate dehydrogenase: PRELSG_0829300.
1,2-Diacyl-sn-glycerol <=> Phosphatidate. ATP + 1,2-Diacyl-sn-glycerol <=> ADP + Phosphatidate (R02240, EC 2.7.1.107). Catalysed by diacylglycerol kinase (ATP): DGK1 (PRELSG_0728200), PRELSG_1209300.
Phosphatidylethanolamine <=> Phosphatidylserine. Phosphatidylethanolamine + L-Serine <=> Phosphatidylserine + Ethanolamine (R07376, EC 2.7.8.29). Catalysed by phosphatidylserine synthase 2: PRELSG_1103700.
CDP-diacylglycerol <=> Phosphatidylglycerophosphate. CDP-diacylglycerol + sn-Glycerol 3-phosphate <=> CMP + Phosphatidylglycerophosphate (R01801, EC 2.7.8.5). Catalysed by CDP-diacylglycerol---glycerol-3-phosphate 3-phosphatidyltransferase: PGPS (PRELSG_0503800).
Cardiolipin <=> Phosphatidylglycerol. 2 Phosphatidylglycerol <=> Cardiolipin + Glycerol (R07390, EC 2.7.8.-). Catalysed by cardiolipin synthase A/B: CLS (PRELSG_1138800).
D-Glucose 6-phosphate <=> D-Glucose. ATP + D-Glucose <=> ADP + D-Glucose 6-phosphate (R00299, EC 2.7.1.1). Catalysed by hexokinase: HK.
D-Glucose 6-phosphate <=> D-Fructose 6-phosphate (R00771, EC 5.3.1.9). Catalysed by glucose-6-phosphate isomerase: GPI.
D-Glucose 6-phosphate <=> 1D-myo-Inositol 3-phosphate (R07324, EC 5.5.1.4). Catalysed by myo-inositol-1-phosphate synthase: INO1 (PRELSG_1020400).
Cys-Gly <=> Glycine + L-Cysteine. Cys-Gly + H2O <=> L-Cysteine + Glycine (R00899, EC 3.4.11.1). Catalysed by leucyl aminopeptidase: PRELSG_1234800.
Glutathione <=> R-S-Glutathione. RX + Glutathione <=> Halide + R-S-Glutathione (R03522, EC 2.5.1.18). Catalysed by glutathione S-transferase: GST (PRELSG_1331700).
R-S-Cysteinylglycine <=> S-Substituted L-cysteine. R-S-Cysteinylglycine + H2O <=> S-Substituted L-cysteine + Glycine (R04951, EC 3.4.11.1). Catalysed by leucyl aminopeptidase: PRELSG_1234800.
Glutathione disulfide <=> Glutathione. 2 Glutathione + NADP+ <=> Glutathione disulfide + NADPH + H+ (R00115, EC 1.8.1.7). Catalysed by glutathione reductase (NADPH): GR (PRELSG_1331200).
Glutathione disulfide <=> Glutathione. Hydrogen peroxide + 2 Glutathione <=> Glutathione disulfide + 2 H2O (R00274, EC 1.11.1.9). Catalysed by glutathione peroxidase: PRELSG_1312700.
Glutathione disulfide <=> Glutathione. 2 Glutathione + ROOH <=> Glutathione disulfide + H2O + ROH (R12578, EC 1.11.1.27). Catalysed by peroxiredoxin 6: 1-CysPxn.
P1,P3-Bis(5'-adenosyl) triphosphate <=> ADP. P1,P3-Bis(5'-adenosyl) triphosphate + H2O <=> ADP + AMP (R00187, EC 3.6.1.29). Catalysed by bis(5'-adenosyl)-triphosphatase: PRELSG_1314100.
L-Asparagine <=> L-Aspartate. ATP + L-Aspartate + L-Glutamine + H2O <=> AMP + Diphosphate + L-Asparagine + L-Glutamate (R00578, EC 6.3.5.4). Catalysed by asparagine synthase (glutamine-hydrolysing): PRELSG_0826200.
ITP <=> IMP. ITP + H2O <=> IMP + Diphosphate (R00720, EC 3.6.1.66). Catalysed by XTP/dITP diphosphohydrolase: PRELSG_0202600.
ITP <=> IDP. ATP + IDP <=> ADP + ITP (R00722, EC 2.7.4.6). Catalysed by nucleoside-diphosphate kinase: NDK, PRELSG_1142700.
P1,P4-Bis(5'-uridyl) tetraphosphate <=> UTP. P1,P4-Bis(5'-uridyl) tetraphosphate + H2O <=> UTP + UMP (R00969, EC 3.6.1.17). Catalysed by bis(5'-nucleosidyl)-tetraphosphatase: PRELSG_1011200.
Dolichyl phosphate D-mannose <=> GDP-mannose + Dolichyl phosphate. GDP-mannose + Dolichyl phosphate <=> GDP + Dolichyl phosphate D-mannose (R01009, EC 2.4.1.83). Catalysed by dolichol-phosphate mannosyltransferase: DPM1 (PRELSG_0939000).
P1,P4-Bis(5'-guanosyl) tetraphosphate <=> GTP. P1,P4-Bis(5'-guanosyl) tetraphosphate + H2O <=> GTP + GMP (R01232, EC 3.6.1.17). Catalysed by bis(5'-nucleosidyl)-tetraphosphatase: PRELSG_1011200.
Acyl-[acyl-carrier protein] <=> trans-2,3-Dehydroacyl-[acyl-carrier protein]. Acyl-[acyl-carrier protein] + NADP+ <=> trans-2,3-Dehydroacyl-[acyl-carrier protein] + NADPH + H+ (R01404, EC 1.3.1.10). Catalysed by enoyl-[acyl-carrier protein] reductase I: ENR.
alpha-D-Xylose 1-phosphate <=> UDP-D-xylose. UTP + alpha-D-Xylose 1-phosphate <=> Diphosphate + UDP-D-xylose (R01471, EC 2.7.7.64). Catalysed by UDP-sugar pyrophosphorylase: PRELSG_1014400.
(R)-S-Lactoylglutathione <=> (R)-Lactate. (R)-S-Lactoylglutathione + H2O <=> Glutathione + (R)-Lactate (R01736, EC 3.1.2.6). Catalysed by hydroxyacylglutathione hydrolase: cGloII (PRELSG_0303600), tGloII (PRELSG_1304500).
D-Glucosamine <=> D-Glucosamine 6-phosphate. ATP + D-Glucosamine <=> ADP + D-Glucosamine 6-phosphate (R01961, EC 2.7.1.1). Catalysed by hexokinase: HK.
5alpha-Pregnane-3,20-dione <=> Progesterone. 5alpha-Pregnane-3,20-dione + NADP+ <=> Progesterone + NADPH + H+ (R02208, EC 1.3.1.22). Catalysed by 3-oxo-5-alpha-steroid 4-dehydrogenase 3 / polyprenol reductase: PRELSG_1225000.
Nicotinamide-beta-riboside <=> Nicotinamide D-ribonucleotide. Nicotinamide D-ribonucleotide + H2O <=> Nicotinamide-beta-riboside + Orthophosphate (R02323, EC 3.1.3.-). Catalysed by IMP and pyridine-specific 5'-nucleotidase: PRELSG_1304900.
Deoxyuridine <=> Uracil. Deoxyuridine + Orthophosphate <=> Uracil + 2-Deoxy-D-ribose 1-phosphate (R02484, EC 2.4.2.3). Catalysed by uridine phosphorylase: PNP, PRELSG_1022000.
(R)-S-Lactoylglutathione <=> Methylglyoxal. (R)-S-Lactoylglutathione <=> Glutathione + Methylglyoxal (R02530, EC 4.4.1.5). Catalysed by lactoylglutathione lyase: GloI (PRELSG_0910800), GILP (PRELSG_1143600).
N-Trimethyl-2-aminoethylphosphonate <=> CMP-N-trimethyl-2-aminoethylphosphonate. CTP + N-Trimethyl-2-aminoethylphosphonate <=> Diphosphate + CMP-N-trimethyl-2-aminoethylphosphonate (R02590, EC 2.7.7.15). Catalysed by choline-phosphate cytidylyltransferase: CCT.
beta-D-Fructose 6-phosphate <=> alpha-D-Glucose 6-phosphate. alpha-D-Glucose 6-phosphate <=> beta-D-Fructose 6-phosphate (R02740, EC 5.3.1.9). Catalysed by glucose-6-phosphate isomerase: GPI.
2-Deoxy-D-ribose 5-phosphate <=> D-Glyceraldehyde 3-phosphate. 2-Deoxy-D-ribose 5-phosphate <=> D-Glyceraldehyde 3-phosphate + Acetaldehyde (R01066, EC 4.1.2.4). Catalysed by deoxyribose-phosphate aldolase: PRELSG_0605200.
3-Oxoacyl-[acyl-carrier protein] <=> (3R)-3-Hydroxyacyl-[acyl-carrier protein]. (3R)-3-Hydroxyacyl-[acyl-carrier protein] + NADP+ <=> 3-Oxoacyl-[acyl-carrier protein] + NADPH + H+ (R02767, EC 1.1.1.100). Catalysed by 3-oxoacyl-[acyl-carrier protein] reductase: FabG.
(3R)-3-Hydroxyacyl-[acyl-carrier protein] <=> trans-2,3-Dehydroacyl-[acyl-carrier protein]. (3R)-3-Hydroxyacyl-[acyl-carrier protein] <=> trans-2,3-Dehydroacyl-[acyl-carrier protein] + H2O (R10208, EC 4.2.1.59). Catalysed by 3-hydroxyacyl-[acyl-carrier-protein] dehydratase: FabZ.
P1,P4-Bis(5'-xanthosyl) tetraphosphate <=> XTP. P1,P4-Bis(5'-xanthosyl) tetraphosphate + H2O <=> XTP + Xanthosine 5'-phosphate (R02805, EC 3.6.1.17). Catalysed by bis(5'-nucleosidyl)-tetraphosphatase: PRELSG_1011200.
XTP <=> Xanthosine 5'-phosphate. XTP + H2O <=> Xanthosine 5'-phosphate + Diphosphate (R02720, EC 3.6.1.66). Catalysed by XTP/dITP diphosphohydrolase: PRELSG_0202600.
Pantetheine <=> Pantetheine 4'-phosphate. ATP + Pantetheine <=> ADP + Pantetheine 4'-phosphate (R02971, EC 2.7.1.33). Catalysed by type II pantothenate kinase: PANK.
Carbamate <=> Carbamoyl phosphate. ATP + Carbamate <=> ADP + Carbamoyl phosphate (R01395, EC 6.3.5.5). Catalysed by carbamoyl-phosphate synthase: PRELSG_1406000.
Hydrogen selenide <=> Selenophosphoric acid. ATP + Hydrogen selenide + H2O <=> AMP + Selenophosphoric acid + Orthophosphate (R03595, EC 2.7.9.3). Catalysed by selenide, water dikinase: PRELSG_0707800.
Selenophosphoric acid <=> L-Selenocysteinyl-tRNA(Sec). O-Phosphoseryl-tRNA(Sec) + Selenophosphoric acid + H2O <=> L-Selenocysteinyl-tRNA(Sec) + 2 Orthophosphate (R08224, EC 2.9.1.2). Catalysed by O-phospho-L-seryl-tRNASec:L-selenocysteinyl-tRNA synthase: SEPSECS (PRELSG_1303900).
Glutaminyl-tRNA <=> L-Glutamine. ATP + L-Glutamine + tRNA(Gln) <=> AMP + Diphosphate + Glutaminyl-tRNA (R03652, EC 6.1.1.18). Catalysed by glutaminyl-tRNA synthetase: PRELSG_1265200.
Tryparedoxin <=> Tryparedoxin disulfide. 2'-Deoxyribonucleoside diphosphate + Tryparedoxin disulfide + H2O <=> Ribonucleoside diphosphate + Tryparedoxin (R08363, EC 1.17.4.1). Catalysed by ribonucleoside-diphosphate reductase subunit M1: PRELSG_1313800; ribonucleoside-diphosphate reductase subunit M2: PRELSG_0813700, RNR.
Protein lysine <=> Protein N6-methyl-L-lysine. Protein lysine + S-Adenosyl-L-methionine <=> Protein N6-methyl-L-lysine + S-Adenosyl-L-homocysteine (R03875, EC 2.1.1.361). Catalysed by [histone H4]-lysine20 N-methyltransferase SETD8: SET8 (PRELSG_0301100).
2-Aminoethylphosphonate <=> CMP-2-aminoethylphosphonate. CTP + 2-Aminoethylphosphonate <=> Diphosphate + CMP-2-aminoethylphosphonate (R04247, EC 2.7.7.14). Catalysed by ethanolamine-phosphate cytidylyltransferase: ECT.
CMP-2-aminoethylphosphonate <=> Diacylglyceryl-2-aminoethylphosphonate. CMP-2-aminoethylphosphonate + 1,2-Diacyl-sn-glycerol <=> CMP + Diacylglyceryl-2-aminoethylphosphonate (R04920, EC 2.7.8.1). Catalysed by ethanolaminephosphotransferase: CEPT.
O-1-Alk-1-enyl-2-acyl-sn-glycero-3-phosphoethanolamine <=> 1-Alkenyl-2-acylglycerol. O-1-Alk-1-enyl-2-acyl-sn-glycero-3-phosphoethanolamine + CMP <=> 1-Alkenyl-2-acylglycerol + CDP-ethanolamine (R07384, EC 2.7.8.1). Catalysed by ethanolaminephosphotransferase: CEPT.
L-Selenomethionine <=> Selenomethionyl-tRNA(Met). ATP + L-Selenomethionine + tRNA(Met) <=> AMP + Diphosphate + Selenomethionyl-tRNA(Met) (R04773, EC 6.1.1.10). Catalysed by methionyl-tRNA synthetase: PRELSG_0618700, PRELSG_0802800.
(R)-Lipoate <=> Lipoyl-AMP. ATP + (R)-Lipoate <=> Diphosphate + Lipoyl-AMP (R07770, EC 6.3.1.20). Catalysed by lipoate---protein ligase: LipL1.
Lipoyl-AMP <=> Enzyme N6-(lipoyl)lysine. Dihydrolipoyl-AMP + Lipoyl-carrier protein E2 <=> Enzyme N6-(lipoyl)lysine + AMP + 2 H+ (R12435). Catalysed by lipoyl-AMP:Nepsilon-lysine lipoyltransferase / lipoyl(octanoyl) transferase: LipL2.
Very-long-chain (3R)-3-hydroxyacyl-CoA <=> Very-long-chain 3-oxoacyl-CoA. Very-long-chain (3R)-3-hydroxyacyl-CoA + NADP+ <=> Very-long-chain 3-oxoacyl-CoA + NADPH + H+ (R10826, EC 1.1.1.330). Catalysed by 17beta-estradiol 17-dehydrogenase / very-long-chain 3-oxoacyl-CoA reductase: PRELSG_0516400.
Very-long-chain (3R)-3-hydroxyacyl-CoA <=> Very-long-chain trans-2,3-dehydroacyl-CoA. Very-long-chain (3R)-3-hydroxyacyl-CoA <=> Very-long-chain trans-2,3-dehydroacyl-CoA + H2O (R10827, EC 4.2.1.134). Catalysed by very-long-chain (3R)-3-hydroxyacyl-CoA dehydratase: PTPLA (PRELSG_1265300).
(S)-2-Aminobutanoate <=> gamma-L-Glutamyl-L-2-aminobutyrate. ATP + L-Glutamate + (S)-2-Aminobutanoate <=> ADP + Orthophosphate + gamma-L-Glutamyl-L-2-aminobutyrate (R10993, EC 6.3.2.2). Catalysed by glutamate---cysteine ligase catalytic subunit: gammaGCS.
gamma-L-Glutamyl-L-2-aminobutyrate <=> Ophthalmate. ATP + gamma-L-Glutamyl-L-2-aminobutyrate + Glycine <=> ADP + Orthophosphate + Ophthalmate (R10994, EC 6.3.2.3). Catalysed by glutathione synthase: GS.
(R)-Lipoate <=> Enzyme N6-(lipoyl)lysine. ATP + (R)-Lipoate + [Lipoyl-carrier protein]-L-lysine <=> Protein N6-(lipoyl)lysine + AMP + Diphosphate (R11143, EC 6.3.1.20). Catalysed by lipoate---protein ligase: LipL1.
Polyprenol <=> Dolichol. Dolichol + NADP+ <=> Polyprenol + NADPH + H+ (R12299, EC 1.3.1.94). Catalysed by 3-oxo-5-alpha-steroid 4-dehydrogenase 3 / polyprenol reductase: PRELSG_1225000.
Dolichal <=> ditrans,polycis-Polyprenal. Dolichal + NADP+ <=> ditrans,polycis-Polyprenal + NADPH + H+ (R13444, EC 1.3.1.94). Catalysed by 3-oxo-5-alpha-steroid 4-dehydrogenase 3 / polyprenol reductase: PRELSG_1225000.
(R)-Lipoate <=> Lipoylprotein. ATP + (R)-Lipoate + Glycine cleavage system H <=> Lipoylprotein + AMP + Diphosphate (R12433, EC 6.3.1.20). Catalysed by lipoate---protein ligase: LipL1.
Dihydrolipoate <=> Dihydrolipoyl-AMP. ATP + Dihydrolipoate <=> Dihydrolipoyl-AMP + Diphosphate (R12434). Catalysed by lipoate---protein ligase: LipL1.
Acyl-[acyl-carrier protein] + Malonyl-[acyl-carrier protein] <=> 3-Oxoacyl-[acyl-carrier protein] + CO2 + Acyl-carrier protein (R02768, EC 2.3.1.179). Catalysed by 3-oxoacyl-[acyl-carrier-protein] synthase II: FabB/FabF.

[Other genes on the map]
PRELSG_1241600: ubiquinol-cytochrome c reductase iron-sulfur subunit, putative [K00411; EC 7.1.1.8]
PRELSG_1324300: ubiquinol-cytochrome c reductase hinge protein, putative [K00416]
SCD (PRELSG_1021100): stearoyl-CoA desaturase, putative [K00507; EC 1.14.19.1]
PRELSG_0103800: ATP synthase subunit C, putative [K02128]
PRELSG_1451800: ATP synthase subunit beta, mitochondrial, putative [K02133; EC 7.1.2.2]
OSCP (PRELSG_1407800): F-type H+-transporting ATPase subunit O [K02137]
PRELSG_1404400: vacuolar ATP synthase subunit h, putative [K02144]
vapA (PRELSG_1409800): vacuolar ATP synthase subunit a, putative [K02145; EC 7.1.2.2]
PRELSG_0732500: vacuolar ATP synthase subunit e, putative [K02150]
COX11 (PRELSG_1244200): cytochrome c oxidase assembly protein subunit 11 [K02258]
COX17 (PRELSG_0609300): cytochrome c oxidase assembly protein subunit 17 [K02260]
PRELSG_1320200: cytochrome c oxidase subunit 2, putative [K02261]
COX5B (PRELSG_0725400): cytochrome c oxidase subunit 5b [K02265]
FNR (PRELSG_1125100): ferredoxin--NADP reductase, putative [K02641; EC 1.18.1.2]
NDH2 (PRELSG_0712500): type II NADH:ubiquinone oxidoreductase, putative [K03885; EC 1.6.5.9]
GPI16 (PRELSG_0918900): GPI-anchor transamidase subunit T [K05292]
PRELSG_1346900: cytochrome c, putative [K08738]

[Modules complete in this genome]
Adenine ribonucleotide biosynthesis, IMP => ADP,ATP (M00049)
Guanine ribonucleotide biosynthesis, IMP => GDP,GTP (M00050)
Pyrimidine ribonucleotide biosynthesis, UMP => UDP/UTP,CDP/CTP (M00052)
Deoxyribonucleotide biosynthesis, ADP/GDP/CDP/UDP => dATP/dGTP/dCTP/dUTP (M00053)
beta-Oxidation, acyl-CoA synthesis (M00086)
Citrate cycle, first carbon oxidation, oxaloacetate => 2-oxoglutarate (M00010)
Glycolysis, core module involving three-carbon compounds (M00002)
PRPP biosynthesis, ribose-5P => PRPP (M00005)
Pentose phosphate pathway, oxidative phase, glucose-6P => ribulose-5P (M00006)
Glycolysis (Embden-Meyerhof pathway), glucose => pyruvate (M00001)
Fatty acid elongation in endoplasmic reticulum (M00415)
UDP-Glc biosynthesis, Glc => UDP-Glc (M00549)
Fatty acid biosynthesis, elongation (M00083)
Pyruvate oxidation, pyruvate => acetyl-CoA (M00307)
Phosphatidylethanolamine (PE) biosynthesis, ethanolamine => PE (M00092)
Tetrahydrofolate biosynthesis, mediated by PTPS, GTP => THF (M00841)
Pyrimidine deoxyribonucleotide biosynthesis, UDP => dTTP (M00938)
Pyridoxal phosphate biosynthesis, R5P + glyceraldehyde-3P + glutamine => pyridoxal-P (M00916)
GDP-L-Fuc biosynthesis, GDP-Man => GDP-L-Fuc (M01016)
GDP-Man biosynthesis, Man => GDP-Man (M01015)

[Related pathways]
Glycolysis / Gluconeogenesis; Citrate cycle (TCA cycle); Pentose phosphate pathway; Pentose and glucuronate interconversions; Fructose and mannose metabolism; Galactose metabolism; Fatty acid biosynthesis; Fatty acid elongation; Fatty acid degradation; Oxidative phosphorylation; Arginine biosynthesis; Purine metabolism; Pyrimidine metabolism; Alanine, aspartate and glutamate metabolism; Glycine, serine and threonine metabolism; Cysteine and methionine metabolism; Valine, leucine and isoleucine degradation; Lysine degradation; Arginine and proline metabolism; Tryptophan metabolism; Phenylalanine, tyrosine and tryptophan biosynthesis; Phosphonate and phosphinate metabolism; Selenocompound metabolism; Glutathione metabolism; Starch and sucrose metabolism; N-Glycan biosynthesis; Various types of N-glycan biosynthesis; Other types of O-glycan biosynthesis; Amino sugar and nucleotide sugar metabolism; Glycerolipid metabolism; Inositol phosphate metabolism; Glycosylphosphatidylinositol (GPI)-anchor biosynthesis; Glycerophospholipid metabolism; Ether lipid metabolism; Glycosphingolipid biosynthesis - ganglio series; Pyruvate metabolism; Glyoxylate and dicarboxylate metabolism; Propanoate metabolism; One carbon pool by folate; Carbon fixation by Calvin cycle; Thiamine metabolism; Riboflavin metabolism; Vitamin B6 metabolism; Nicotinate and nicotinamide metabolism; Pantothenate and CoA biosynthesis; Biotin metabolism; Lipoic acid metabolism; Folate biosynthesis; Porphyrin metabolism; Terpenoid backbone biosynthesis; Nitrogen metabolism; Biosynthesis of unsaturated fatty acids
